One subsystem of filtered-Reactions.tbl (DriesClose/Validation-PaRMMoSaHN), a genome-scale metabolic model of an organism or community that the file does not name: 3 reactions and 4 genes.

1. O-acetyl-L-homoserine:methanethiol 3-amino-3-carboxypropyltransferase, EC 2.5.1.49
   MTTL + O-Acetyl-L-homoserine → H+ + L-Methionine + Acetate  (cytosol)
   Genes: MAHDIM_00730 or MAHDIM_04655

2. O-acetyl-L-homoserine:hydrogen sulfide S-(3-amino-3-carboxypropyl)transferase, EC 2.5.1.49
   O-Acetyl-L-homoserine + H2S → Acetate + Homocysteine  (cytosol)
   Genes: MAHDIM_00730 or MAHDIM_04655

3. O3-acetyl-L-serine:thiosulfate 2-amino-2-carboxyethyltransferase (reducing, L-cysteine-forming), EC 2.5.1.49
   O-Acetyl-L-serine + H2S2O3 + trdrd → H+ + Acetate + L-Cysteine + Sulfite + trdox  (cytosol)
   Genes: MAHDIM_00730 or MAHDIM_02975 or MAHDIM_04655 or MAHDIM_04660

Subsystem: S-methyl-5-thio-alpha-D-ribose 1-phosphate degradation II